AGORA2 Salmonella enterica subsp enterica serovar Agona str 24 H 04: Citric acid cycle
Organism: Salmonella enterica subsp enterica serovar Agona str 24 H 04
23 reactions and 39 genes.

1. aconitase (half-reaction A, Citrate hydro-lyase) (ACONTa), EC 4.2.1.3
   Citrate <=> cis-Aconitate + Water  (cytosol)
   Genes: SA24_RS09300 or ((SA24_RS19435 or WP_000099463.1) and SA24_RS19435)
   MetaNetX MNXR443

2. aconitase (half-reaction B, Isocitrate hydro-lyase) (ACONTb), EC 4.2.1.3
   cis-Aconitate + Water <=> Isocitrate  (cytosol)
   Genes: SA24_RS09300 or ((SA24_RS19435 or WP_000099463.1) and SA24_RS19435)
   MetaNetX MNXR30609

3. isocitrate dehydrogenase NAD irreversible (ICDHxi)
   Isocitrate + Nicotinamide adenine dinucleotide => 2-Oxoglutarate + Carbon dioxide + Nicotinamide adenine dinucleotide - reduced  (cytosol)

4. 2-oxoglutarate dehydrogenase (r0163c), EC 1.2.4.2
   2-Oxoglutarate + proton + Thiamine diphosphate => 3-Carboxy-1-hydroxypropyl-ThPP + Carbon dioxide  (cytosol)
   Genes: 1265660.3.2479_12.peg or 1265660.3.2480_11.peg or 1265660.3.485_13.peg
   MetaNetX MNXR70375

5. 3-Carboxy-1-hydroxypropyl-ThPP:lipoamide (3CARLPDH), EC 1.2.4.2
   3-Carboxy-1-hydroxypropyl-ThPP + lipoamide <=> S-Succinyldihydrolipoamide + Thiamine diphosphate  (cytosol)
   Genes: 1265660.3.2479_12.peg or 1265660.3.2480_11.peg or 1265660.3.485_13.peg
   MetaNetX MNXR79613

6. Isocitrate Dehydrogenase (NADP) (ICDHy), EC 1.1.1.42
   Isocitrate + Nicotinamide adenine dinucleotide phosphate => 2-Oxoglutarate + Carbon dioxide + Nicotinamide adenine dinucleotide phosphate - reduced  (cytosol)
   Genes: 1265660.3.3078_7.peg

7. Isocitrate lyase (ICL), EC 4.1.3.1
   Isocitrate => glyoxylate + Succinate  (cytosol)
   Genes: 1265660.3.2222_41.peg
   MetaNetX MNXR31733

8. succinate dehydrogenase (SUCD1i)
   Flavin adenine dinucleotide oxidized + Succinate => Flavin adenine dinucleotide reduced + Fumarate  (cytosol)

9. fumarate reductase (FRD2), EC 1.3.99.1
   Fumarate + Menaquinol 8 => Menaquinone 8 + Succinate  (cytosol)
   Genes: 1265660.3.1022_22.peg or 1265660.3.1024_24.peg or 1265660.3.1025_26.peg
   MetaNetX MNXR26704

10. succinate dehydrogenase (irreversible) (menaquinone8) (SUCDimq)
   Menaquinone 8 + Succinate => Fumarate + Menaquinol 8  (cytosol)
   Genes: 1265660.3.2483_33.peg or 1265660.3.2484_29.peg

11. fumarate reductase (FRD3), EC 1.3.99.1
   2-Demethylmenaquinol 8 + Fumarate => 2-Demethylmenaquinone 8 + Succinate  (cytosol)
   Genes: 1265660.3.1022_22.peg or 1265660.3.1024_24.peg or 1265660.3.1025_26.peg
   MetaNetX MNXR69006

12. succinate dehydrogenase (irreversible) (SUCDi), EC 1.3.5.2
   Ubiquinone-8 + Succinate => Fumarate + Ubiquinol-8  (cytosol)
   Genes: 1265660.3.2483_33.peg or 1265660.3.2484_29.peg
   MetaNetX MNXR69008

13. fumarate reductase (FRD7), EC 1.3.99.1
   Fumarate + Ubiquinol-8 => Ubiquinone-8 + Succinate  (cytosol)

14. succinyl-CoA synthetase (ADP-forming) (SUCOAS), EC 6.2.1.5
   ATP + Coenzyme A + Succinate <=> ADP + hydrogenphosphate + Succinyl-CoA  (cytosol)
   Genes: 1265660.3.2477_20.peg or 1265660.3.2478_21.peg
   MetaNetX MNXR4958

15. succinyl-CoA:enzyme N6-(dihydrolipoyl)lysine S-succinyltransferase, irreversible (r0556ci)
   dihydrolipoamide + Succinyl-CoA => S-Succinyldihydrolipoamide + Coenzyme A  (cytosol)
   Genes: 1265660.3.2479_12.peg or 1265660.3.2480_11.peg or 1265660.3.485_13.peg

16. Fumarase (FUM), EC 4.2.1.2
   Fumarate + Water <=> L-malate  (cytosol)
   Genes: 1265660.3.1039_36.peg or 1265660.3.1079_35.peg or 1265660.3.981_34.peg or 1265660.3.982_36.peg
   Rhea 12463; KEGG R01082; MetaNetX MNXR99705

17. Malate Dehydrogenase (MDH), EC 1.1.1.299, 1.1.1.37
   L-malate + Nicotinamide adenine dinucleotide <=> proton + Nicotinamide adenine dinucleotide - reduced + Oxaloacetate  (cytosol)
   Genes: 1265660.3.4418_38.peg
   Rhea 21435; KEGG R00342; MetaNetX MNXR101439

18. ITP oxaloacetate carboxy lyase adding ITP phosphoenolpyruvate forming, irreversible (OAACLi)
   ITP(3-) + Oxaloacetate => Carbon dioxide + IDP(3-) + Phosphoenolpyruvate  (cytosol)
   Genes: SA24_RS18790 or WP_006494236.1

19. Oxaloacetate synthase, reversible (OAASr), EC 2.3.3.1, 2.3.3.3, 4.1.3.7
   Citrate + Coenzyme A + proton <=> Acetyl-CoA + Water + Oxaloacetate  (cytosol)
   Genes: 1265660.3.2485.peg
   MetaNetX MNXR1298

20. phosphoenolpyruvate carboxykinase (PPCK), EC 4.1.1.49
   ATP + Oxaloacetate => ADP + Carbon dioxide + Phosphoenolpyruvate  (cytosol)
   Genes: SA24_RS12895

21. malic enzyme (NAD) (ME1), EC 1.1.1.38
   L-malate + Nicotinamide adenine dinucleotide => Carbon dioxide + Nicotinamide adenine dinucleotide - reduced + Pyruvate  (cytosol)
   Genes: SA24_RS20175 or WP_000450515.1
   MetaNetX MNXR3470

22. Citrate Lyase (CITL), EC 4.1.3.6
   Citrate => Acetate + Oxaloacetate  (cytosol)
   Genes: (SA24_RS09560 or SA24_RS08810) or (SA24_RS09565 or SA24_RS08815) or (SA24_RS08805 or SA24_RS09555)
   Rhea 10763; KEGG R00362; MetaNetX MNXR96731

23. succinate dehyrdogenase (SUCD4), EC 1.3.99.1
   Flavin adenine dinucleotide reduced + Ubiquinone-8 <=> Flavin adenine dinucleotide oxidized + Ubiquinol-8  (cytosol)
   Genes: ((WP_000775561.1 or SA24_RS18270 or SA24_RS11735) and (SA24_RS18265 or SA24_RS11740)) or SA24_RS18280 or SA24_RS18275
   MetaNetX MNXR84240